A KEGG organism pathway
Organism: Geobacter sulfurreducens KN400 (Prokaryotes > Bacteria > Thermodesulfobacteriota > Geobacter)
Derived from the reference map by orthology, which does not show that the pathway is active here.

Genes:
* ppiA (KN400_3263): cytosolic peptidylprolyl cis-trans isomerase, cyclophilin A-like [K03767; EC 5.2.1.8]

This pathway is Viral life cycle - HIV-1 - Geobacter sulfurreducens KN400.
KEGG pathway gsk03250
Class: Genetic Information Processing > Information processing in viruses
